Cardiolipin Biosynthesis CL(18:1(11Z)/18:1(9Z)/22:6(4Z,7Z,10Z,13Z,16Z,19Z)/18:1(9Z)) (SMP0028666, PW029543)

Organism: Homo sapiens
Category: Metabolite Pathway / Metabolic

Reactions and transport
1. NADH + Dihydroxyacetone phosphate + Hydrogen Ion => NAD + Glycerol 3-phosphate; enzyme: Glycerol-3-phosphate dehydrogenase [NAD(+)], cytoplasmic (GPD1)
2. Glycerol 3-phosphate + cis-Vaccenoyl-CoA => Coenzyme A + LPA(18:1(11Z)/0:0); enzyme: Glycerol-3-phosphate acyltransferase 1, mitochondrial (GPAM)
3. Oleoyl-CoA + LPA(18:1(11Z)/0:0) => Coenzyme A + PA(18:1(11Z)/18:1(9Z)); enzyme: 1-acyl-sn-glycerol-3-phosphate acyltransferase epsilon (AGPAT5)
4. Cytidine triphosphate + PA(18:1(11Z)/18:1(9Z)) => CDP-DG(18:1(11Z)/18:1(9Z)) + Pyrophosphate; enzyme: Phosphatidate cytidylyltransferase 2 (CDS2); EC 2.7.7.41
5. CDP-DG(18:1(11Z)/18:1(9Z)) + Glycerol 3-phosphate => Cytidine monophosphate + PGP(18:1(11Z)/18:1(9Z)); enzyme: CDP-diacylglycerol--glycerol-3-phosphate 3-phosphatidyltransferase, mitochondrial (PGS1); EC 2.7.8.5
6. PGP(18:1(11Z)/18:1(9Z)) + Water => PG(18:1(11Z)/18:1(9Z)) + Phosphate; enzyme: Phosphatidylglycerophosphatase and protein-tyrosine phosphatase 1 (PTPMT1)
7. CDP-DG(22:6(4Z,7Z,10Z,13Z,16Z,19Z)/18:1(9Z)) + PG(18:1(11Z)/18:1(9Z)) => Cytidine monophosphate + CL(18:1(11Z)/18:1(9Z)/22:6(4Z,7Z,10Z,13Z,16Z,19Z)/18:1(9Z)); enzyme: Cardiolipin synthase (CRLS1)

Linked pathways
Glycolysis via Dihydroxyacetone phosphate

Proteins
Phosphatidate cytidylyltransferase 2 (CDS2, O95674); Cardiolipin synthase (CRLS1, Q9UJA2); CDP-diacylglycerol--glycerol-3-phosphate 3-phosphatidyltransferase, mitochondrial (PGS1, Q32NB8); Glycerol-3-phosphate acyltransferase 1, mitochondrial (GPAM, Q9HCL2); Glycerol-3-phosphate dehydrogenase [NAD(+)], cytoplasmic (GPD1, P21695); Phosphatidylglycerophosphatase and protein-tyrosine phosphatase 1 (PTPMT1, Q8WUK0); 1-acyl-sn-glycerol-3-phosphate acyltransferase epsilon (AGPAT5, Q9NUQ2)

Metabolites
CDP-DG(18:1(11Z)/18:1(9Z)); CDP-DG(22:6(4Z,7Z,10Z,13Z,16Z,19Z)/18:1(9Z)); CL(18:1(11Z)/18:1(9Z)/22:6(4Z,7Z,10Z,13Z,16Z,19Z)/18:1(9Z)); Coenzyme A; Cytidine monophosphate; Cytidine triphosphate; Dihydroxyacetone phosphate; Glycerol 3-phosphate; Hydrogen Ion; LPA(18:1(11Z)/0:0); NAD; NADH; Oleoyl-CoA; PA(18:1(11Z)/18:1(9Z)); PG(18:1(11Z)/18:1(9Z)); PGP(18:1(11Z)/18:1(9Z)); Phosphate; Pyrophosphate; Water; cis-Vaccenoyl-CoA

Summary
Cardiolipin (CL) is an important component of the inner mitochondrial membrane where it constitutes about 20% of the total lipid composition. It is essential for the optimal function of numerous enzymes that are involved in mitochondrial energy metabolism. (Wikipedia) Cardiolipin biosynthesis occurs mainly in the mitochondria, but there also exists an alternative synthesis route for CDP-diacylglycerol that takes place in the endoplasmic reticulum. This second route may supplement this pathway. All membrane-localized enzymes are coloured dark green in the image. First, dihydroxyacetone phosphate (or glycerone phosphate) from glycolysis is used by the cytosolic enzyme glycerol-3-phosphate dehydrogenase [NAD(+)] to synthesize sn-glycerol 3-phosphate. Second, the mitochondrial outer membrane enzyme glycerol-3-phosphate acyltransferase esterifies an acyl-group to the sn-1 position of sn-glycerol 3-phosphate to form 1-acyl-sn-glycerol 3-phosphate (lysophosphatidic acid or LPA). Third, the enzyme 1-acyl-sn-glycerol-3-phosphate acyltransferase converts LPA into phosphatidic acid (PA or 1,2-diacyl-sn-glycerol 3-phosphate) by esterifying an acyl-group to the sn-2 position of the glycerol backbone. PA is then transferred to the inner mitochondrial membrane to continue cardiolipin synthesis. Fourth, magnesium-dependent phosphatidate cytidylyltransferase catalyzes the conversion of PA into CDP-diacylglycerol. Fifth, CDP-diacylglycerol--glycerol-3-phosphate 3-phosphatidyltransferase synthesizes phosphatidylglycerophosphate (PGP). Sixth, phosphatidylglycerophosphatase and protein-tyrosine phosphatase dephosphorylates PGP to form phosphatidylglycerol (PG). Last, cardiolipin synthase catalyzes the synthesis of cardiolipin by transferring a phosphatidyl group from a second CDP-diacylglycerol to PG. It requires a divalent metal cation cofactor.

References
PMID 16678169, PMID 21173190, PMID 22409430, PMID 18238778, PMID 16460752, PMID 24549054, PMID 7772607, PMID 14702039, PMID 17974005